Tyrosine metabolism in Pseudomonas aeruginosa UCBPP-PA14
Subsystem of iPAU1129 (draeger-lab/SBMLsqueezer), a genome-scale metabolic model of Pseudomonas aeruginosa UCBPP-PA14. It holds 8 reactions and 17 genes.

- NADH + H+ + O2 + 4-Hydroxyphenylacetate => NAD + H2O + Homoprotocatechuate in the cytoplasm. 4-hydroxyphenylacetate 3-monooxygenase (EC 1.14.14.9), encoded by PA14_11000 and PA14_10990.
- O2 + Homoprotocatechuate => H+ + 5-Carboxymethyl-2-hydroxymuconic semialdehyde in the cytoplasm. homoprotocatechuate 2,3-dioxygenase (EC 1.13.11.15), encoded by PA14_10620.
- NAD + H2O + 5-Carboxymethyl-2-hydroxymuconic semialdehyde => NADH + 2 H+ + 5-Carboxymethyl-2-hydroxymuconate in the cytoplasm. 5-carboxy-2-hydroxymuconate semialdehyde dehydrogenase (EC 1.2.1.45, 1.2.1.60), encoded by PA14_10630.
- FADH2 + O2 + 3-Hydroxyphenylacetate => FAD + H+ + H2O + Homoprotocatechuate in the cytoplasm. 3-hydroxyphenylacetate-3-monooxygenase small chain (EC 1.14.14.9), encoded by (PA14_11000) and (PA14_10990).
- 2-Oxoglutarate + L-Tyrosine <=> L-Glutamate + p-hydroxyphenylpyruvate in the cytoplasm. tyrosine transaminase (EC 2.6.1.1, 2.6.1.1, 2.6.1.9, 2.6.1.5, 2.6.1.57, 2.6.1.9), encoded by PA14_62480 or PA14_14940 or PA14_10530 or PA14_38250 or PA14_27500 or PA14_26590 or PA14_17030.
- O2 + Homogentisate => H+ + 4-Maleylacetoacetate in the cytoplasm. homogentisate 1,2-dioxygenase (EC 1.13.11.5), encoded by PA14_38510.
- 4-Maleylacetoacetate <=> Fumarylacetoacetate in the cytoplasm. maleylacetoacetate isomerase (EC 5.2.1.2), encoded by PA14_43110 or PA14_38550 or PA14_32650 or PA14_24830.
- H2O + Fumarylacetoacetate => H+ + Fumarate + Acetoacetate in the cytoplasm. fumarylacetoacetase (EC 3.7.1.2), encoded by PA14_38530.